Pathway: Biosynthesis of cofactors - Shewanella benthica (part 2 of 2)
KEGG pathway sbk01240
Organism: Shewanella benthica (Prokaryotes > Bacteria > other Gammaproteobacteria > Shewanella)
The steps and any description are KEGG's general ones. This genome's genes are matched to them by orthology.

De novo pyrimidine biosynthesis, glutamine (+ PRPP) => UMP (module M00051, complete in this genome):
Step 5: Orotate + 5-Phospho-alpha-D-ribose 1-diphosphate => Orotidine 5'-phosphate. Orotidine 5'-phosphate + Diphosphate <=> Orotate + 5-Phospho-alpha-D-ribose 1-diphosphate (R01870, EC 2.4.2.10). Catalysed by orotate phosphoribosyltransferase: pyrE (SHEWBE_0204).
Step 6: Orotidine 5'-phosphate => UMP. Orotidine 5'-phosphate <=> UMP + CO2 (R00965, EC 4.1.1.23). Catalysed by orotidine-5'-phosphate decarboxylase: pyrF (SHEWBE_2780).

Pyridoxal phosphate biosynthesis, erythrose-4P => pyridoxal-P (module M00124, complete in this genome):
Step 1: D-Erythrose 4-phosphate <=> 4-Phospho-D-erythronate. D-Erythrose 4-phosphate + NAD+ + H2O <=> 4-Phospho-D-erythronate + NADH + H+ (R01825, EC 1.2.1.72). Catalysed by D-erythrose 4-phosphate dehydrogenase: epd (SHEWBE_1452).
Step 2: 4-Phospho-D-erythronate <=> 2-Oxo-3-hydroxy-4-phosphobutanoate. 4-Phospho-D-erythronate + NAD+ <=> 2-Oxo-3-hydroxy-4-phosphobutanoate + NADH + H+ (R04210, EC 1.1.1.290). Catalysed by erythronate-4-phosphate dehydrogenase: pdxB (SHEWBE_2235).
Step 3: 2-Oxo-3-hydroxy-4-phosphobutanoate <=> O-Phospho-4-hydroxy-L-threonine. O-Phospho-4-hydroxy-L-threonine + 2-Oxoglutarate <=> 2-Oxo-3-hydroxy-4-phosphobutanoate + L-Glutamate (R05085, EC 2.6.1.52). Catalysed by phosphoserine aminotransferase: serC (SHEWBE_2788).
Step 4: O-Phospho-4-hydroxy-L-threonine => 2-Amino-3-oxo-4-phosphonooxybutyrate. O-Phospho-4-hydroxy-L-threonine + NAD+ <=> 2-Amino-3-oxo-4-phosphonooxybutyrate + NADH + H+ (R05681, EC 1.1.1.262). Catalysed by 4-hydroxythreonine-4-phosphate dehydrogenase: pdxA (SHEWBE_4217).
Step 5: 2-Amino-3-oxo-4-phosphonooxybutyrate => 3-Amino-2-oxopropyl phosphate. 2-Amino-3-oxo-4-phosphonooxybutyrate <=> 3-Amino-2-oxopropyl phosphate + CO2 (R07406, EC 1.1.1.262). Catalysed by 4-hydroxythreonine-4-phosphate dehydrogenase: pdxA.
Step 6: 3-Amino-2-oxopropyl phosphate => Pyridoxine phosphate. 3-Amino-2-oxopropyl phosphate + 1-Deoxy-D-xylulose 5-phosphate <=> Pyridoxine phosphate + Orthophosphate + 2 H2O (R05838, EC 2.6.99.2). Catalysed by pyridoxine 5-phosphate synthase: pdxJ (SHEWBE_1634).
Step 7: Pyridoxine phosphate => Pyridoxal phosphate. Pyridoxine phosphate + Oxygen <=> Hydrogen peroxide + Pyridoxal phosphate (R00278, EC 1.4.3.5). Catalysed by pyridoxamine 5'-phosphate oxidase: pdxH (SHEWBE_2434).

Pyrimidine ribonucleotide biosynthesis, UMP => UDP/UTP,CDP/CTP (module M00052, complete in this genome):
Step 1: UMP <=> UDP. ATP + UMP <=> ADP + UDP (R00158, EC 2.7.4.22). Catalysed by uridylate kinase: pyrH (SHEWBE_1931).
Step 2: UDP <=> UTP. ATP + UDP <=> ADP + UTP (R00156, EC 2.7.4.6). Catalysed by nucleoside-diphosphate kinase: ndk (SHEWBE_3398).
Step 3: UTP => CTP. ATP + UTP + Ammonia <=> ADP + Orthophosphate + CTP (R00571, EC 6.3.4.2). Catalysed by CTP synthase: pyrG (SHEWBE_3840). Alternatively: ATP + UTP + L-Glutamine + H2O <=> ADP + Orthophosphate + CTP + L-Glutamate (R00573, EC 6.3.4.2). Catalysed by CTP synthase: pyrG.
Step 4: CTP <=> CDP. ATP + CDP <=> ADP + CTP (R00570, EC 2.7.4.6). Catalysed by nucleoside-diphosphate kinase: ndk.

NAD biosynthesis, aspartate => quinolinate => NAD (module M00115, complete in this genome):
Step 1: L-Aspartate => Iminoaspartate. L-Aspartate + Oxygen <=> Iminoaspartate + Hydrogen peroxide (R00481, EC 1.4.3.16). Catalysed by L-aspartate oxidase: nadB (SHEWBE_1624).
Step 2: Iminoaspartate => Quinolinate. Quinolinate + 2 H2O + Orthophosphate <=> Iminoaspartate + Glycerone phosphate (R04292, EC 2.5.1.72). Catalysed by quinolinate synthase: nadA (SHEWBE_2810).
Step 3: Quinolinate => Nicotinate D-ribonucleotide. Nicotinate D-ribonucleotide + Diphosphate + CO2 <=> Quinolinate + 5-Phospho-alpha-D-ribose 1-diphosphate (R03348, EC 2.4.2.19). Catalysed by nicotinate-nucleotide pyrophosphorylase (carboxylating): nadC (SHEWBE_0905).
Step 4: Nicotinate D-ribonucleotide => Deamino-NAD+. ATP + Nicotinate D-ribonucleotide <=> Diphosphate + Deamino-NAD+ (R03005, EC 2.7.7.18). Catalysed by nicotinate-nucleotide adenylyltransferase: nadD (SHEWBE_4032).
Step 5: Deamino-NAD+ => NAD+. ATP + Deamino-NAD+ + Ammonia <=> AMP + Diphosphate + NAD+ (R00189, EC 6.3.1.5). Catalysed by NAD+ synthase: nadE (SHEWBE_2287).

Coenzyme A biosynthesis, pantothenate => CoA (module M00120, complete in this genome):
Step 1: Pantothenate => D-4'-Phosphopantothenate. ATP + Pantothenate <=> ADP + D-4'-Phosphopantothenate (R03018, EC 2.7.1.33). Catalysed by type I pantothenate kinase: coaA (SHEWBE_0339).
Step 2: D-4'-Phosphopantothenate => (R)-4'-Phosphopantothenoyl-L-cysteine. CTP + D-4'-Phosphopantothenate + L-Cysteine <=> CMP + Diphosphate + (R)-4'-Phosphopantothenoyl-L-cysteine (R04231, EC 6.3.2.5). Catalysed by phosphopantothenoylcysteine decarboxylase / phosphopantothenate---cysteine ligase: dfp (SHEWBE_0200).
Step 3: (R)-4'-Phosphopantothenoyl-L-cysteine => Pantetheine 4'-phosphate. (R)-4'-Phosphopantothenoyl-L-cysteine <=> Pantetheine 4'-phosphate + CO2 (R03269, EC 4.1.1.36). Catalysed by phosphopantothenoylcysteine decarboxylase / phosphopantothenate---cysteine ligase: dfp.
Step 4: Pantetheine 4'-phosphate => Dephospho-CoA. ATP + Pantetheine 4'-phosphate <=> Diphosphate + Dephospho-CoA (R03035, EC 2.7.7.3). Catalysed by pantetheine-phosphate adenylyltransferase: coaD (SHEWBE_0697).
Step 5: Dephospho-CoA => CoA. ATP + Dephospho-CoA <=> ADP + CoA (R00130, EC 2.7.1.24). Catalysed by dephospho-CoA kinase: coaE (SHEWBE_0900).

Biotin biosynthesis, pimeloyl-ACP/CoA => biotin (module M00123, complete in this genome):
Step 1: Pimeloyl-[acyl-carrier protein] => 8-Amino-7-oxononanoate. Pimeloyl-[acyl-carrier protein] + L-Alanine <=> 8-Amino-7-oxononanoate + Acyl-carrier protein + CO2 (R10124, EC 2.3.1.47). Catalysed by 8-amino-7-oxononanoate synthase: bioF (SHEWBE_3150).
Step 2: New starting compound: Pimeloyl-CoA => 8-Amino-7-oxononanoate. Pimeloyl-CoA + L-Alanine <=> 8-Amino-7-oxononanoate + CoA + CO2 (R03210, EC 2.3.1.47). Catalysed by 8-amino-7-oxononanoate synthase: bioF.
Step 3: 8-Amino-7-oxononanoate => 7,8-Diaminononanoate. S-Adenosyl-L-methionine + 8-Amino-7-oxononanoate <=> S-Adenosyl-4-methylthio-2-oxobutanoate + 7,8-Diaminononanoate (R03231, EC 2.6.1.62). Catalysed by adenosylmethionine---8-amino-7-oxononanoate aminotransferase: bioA (SHEWBE_3152).
Step 4: 7,8-Diaminononanoate => Dethiobiotin. ATP + 7,8-Diaminononanoate + CO2 <=> ADP + Orthophosphate + Dethiobiotin (R03182, EC 6.3.3.3). Catalysed by dethiobiotin synthetase: bioD (SHEWBE_3148).
Step 5: Dethiobiotin => Biotin. Dethiobiotin + Sulfur donor + 2 S-Adenosyl-L-methionine + 2 e- + 2 H+ <=> Biotin + 2 L-Methionine + 2 5'-Deoxyadenosine (R01078, EC 2.8.1.6). Catalysed by biotin synthase: bioB (SHEWBE_3151).

Molybdenum cofactor biosynthesis, GTP => molybdenum cofactor (module M00880, complete in this genome):
Step 1: GTP => (8S)-3',8-Cyclo-7,8-dihydroguanosine 5'-triphosphate. GTP + S-Adenosyl-L-methionine + Reduced acceptor <=> (8S)-3',8-Cyclo-7,8-dihydroguanosine 5'-triphosphate + 5'-Deoxyadenosine + L-Methionine + Acceptor (R09394, EC 4.1.99.22). Catalysed by GTP 3',8-cyclase: moaA (SHEWBE_0419).
Step 2: (8S)-3',8-Cyclo-7,8-dihydroguanosine 5'-triphosphate => Precursor Z. (8S)-3',8-Cyclo-7,8-dihydroguanosine 5'-triphosphate + H2O <=> Precursor Z + Diphosphate (R11372, EC 4.6.1.17). Catalysed by cyclic pyranopterin monophosphate synthase: moaC (SHEWBE_0418).
Step 3: Precursor Z => Molybdopterin. Precursor Z + 2 Thiocarboxy-[sulfur-carrier protein] <=> Molybdopterin + 2 Sulfur-carrier protein (R09395, EC 2.8.1.12). Catalysed by molybdopterin synthase catalytic subunit: moaE (SHEWBE_0416).
Step 4: Molybdopterin => Adenylated molybdopterin. ATP + Molybdopterin <=> Diphosphate + Adenylated molybdopterin (R09726, EC 2.7.7.75). Catalysed by molybdopterin adenylyltransferase: mogA (SHEWBE_0483).
Step 5: Adenylated molybdopterin => Molybdoenzyme molybdenum cofactor. Adenylated molybdopterin + Molybdate <=> Molybdoenzyme molybdenum cofactor + AMP + H2O (R09735, EC 2.10.1.1). Catalysed by molybdopterin molybdotransferase: moeA (SHEWBE_0401), SHEWBE_0701.

Adenine ribonucleotide biosynthesis, IMP => ADP,ATP (module M00049, complete in this genome):
Step 1: IMP => N6-(1,2-Dicarboxyethyl)-AMP. GTP + IMP + L-Aspartate <=> GDP + Orthophosphate + N6-(1,2-Dicarboxyethyl)-AMP (R01135, EC 6.3.4.4). Catalysed by adenylosuccinate synthase: purA (SHEWBE_1097), purA (SHEWBE_2726).
Step 2: N6-(1,2-Dicarboxyethyl)-AMP => AMP. N6-(1,2-Dicarboxyethyl)-AMP <=> Fumarate + AMP (R01083, EC 4.3.2.2). Catalysed by adenylosuccinate lyase: purB (SHEWBE_2366).
Step 3: AMP => ADP. ATP + AMP <=> 2 ADP (R00127, EC 2.7.4.3). Catalysed by adenylate kinase: adk (SHEWBE_3223).
Step 4: ADP => ATP. ATP + NDP <=> ADP + Nucleoside triphosphate (R00331, EC 2.7.4.6). Catalysed by nucleoside-diphosphate kinase: ndk.

C1-unit interconversion, prokaryotes (module M00140, complete in this genome):
Step 1: Tetrahydrofolate => 5,10-Methylenetetrahydrofolate. 5,10-Methylenetetrahydrofolate + Glycine + H2O <=> Tetrahydrofolate + L-Serine (R00945, EC 2.1.2.1). Catalysed by glycine hydroxymethyltransferase: glyA (SHEWBE_3857).
Step 2: 5,10-Methylenetetrahydrofolate <=> 5,10-Methenyltetrahydrofolate. 5,10-Methylenetetrahydrofolate + NADP+ <=> 5,10-Methenyltetrahydrofolate + NADPH (R01220, EC 1.5.1.5). Catalysed by methylenetetrahydrofolate dehydrogenase (NADP+) / methenyltetrahydrofolate cyclohydrolase: folD (SHEWBE_2111).
Step 3: 5,10-Methenyltetrahydrofolate <=> 10-Formyltetrahydrofolate. 5,10-Methenyltetrahydrofolate + H2O <=> 10-Formyltetrahydrofolate + H+ (R01655, EC 3.5.4.9). Catalysed by methylenetetrahydrofolate dehydrogenase (NADP+) / methenyltetrahydrofolate cyclohydrolase: folD.
Step 4: 10-Formyltetrahydrofolate => Tetrahydrofolate. Tetrahydrofolate + Formate + ATP <=> ADP + Orthophosphate + 10-Formyltetrahydrofolate (R00943, EC 6.3.4.3). Catalysed by formate--tetrahydrofolate ligase: fhs (SHEWBE_0985).

Lipoic acid biosynthesis, plants and bacteria, octanoyl-ACP => dihydrolipoyl-E2/H (module M00881, complete in this genome):
Step 1: Octanoyl-[acp] => [Lipoyl-carrier protein E2]-N6-octanoyl-L-lysine. Octanoyl-[acp] + Lipoyl-carrier protein E2 <=> [Lipoyl-carrier protein E2]-N6-octanoyl-L-lysine + Acyl-carrier protein (R12427, EC 2.3.1.181). Catalysed by lipoyl(octanoyl) transferase: lipB (SHEWBE_4043).
Step 2: [Lipoyl-carrier protein E2]-N6-octanoyl-L-lysine => Enzyme N6-(dihydrolipoyl)lysine. [Lipoyl-carrier protein E2]-N6-octanoyl-L-lysine + [Fe-S] cluster scaffold protein carrying a [4Fe-4S]2+ cluster + 2 S-Adenosyl-L-methionine + 2 Reduced [2Fe-2S] ferredoxin + 8 H+ <=> Enzyme N6-(dihydrolipoyl)lysine + [Fe-S] cluster scaffold protein + 2 Hydrogen sulfide + 4 Fe2+ + 2 L-Methionine + 2 5'-Deoxyadenosine + 2 Oxidized [2Fe-2S] ferredoxin (R12423, EC 2.8.1.8). Catalysed by lipoyl synthase: lipA (SHEWBE_4044).
Step 3: From the substrate of step 1: Octanoyl-[acp] => [Glycine cleavage system H]-N6-octanoyl-L-lysine. Octanoyl-[acp] + Glycine cleavage system H <=> [Glycine cleavage system H]-N6-octanoyl-L-lysine + Acyl-carrier protein (R12428, EC 2.3.1.181). Catalysed by lipoyl(octanoyl) transferase: lipB.
Step 4: [Glycine cleavage system H]-N6-octanoyl-L-lysine => Dihydrolipoylprotein. [Glycine cleavage system H]-N6-octanoyl-L-lysine + [Fe-S] cluster scaffold protein carrying a [4Fe-4S]2+ cluster + 2 S-Adenosyl-L-methionine + 2 Reduced [2Fe-2S] ferredoxin + 8 H+ <=> Dihydrolipoylprotein + [Fe-S] cluster scaffold protein + 2 Hydrogen sulfide + 4 Fe2+ + 2 L-Methionine + 2 5'-Deoxyadenosine + 2 Oxidized [2Fe-2S] ferredoxin (R12424, EC 2.8.1.8). Catalysed by lipoyl synthase: lipA.

Glutathione biosynthesis, glutamate => glutathione (module M00118, complete in this genome):
Step 1: L-Glutamate => gamma-L-Glutamyl-L-cysteine. ATP + L-Glutamate + L-Cysteine <=> ADP + Orthophosphate + gamma-L-Glutamyl-L-cysteine (R00894, EC 6.3.2.2). Catalysed by glutamate---cysteine ligase: gshA (SHEWBE_3805).
Step 2: gamma-L-Glutamyl-L-cysteine => Glutathione. ATP + gamma-L-Glutamyl-L-cysteine + Glycine <=> ADP + Orthophosphate + Glutathione (R00497, EC 6.3.2.3). Catalysed by glutathione synthase: gshB (SHEWBE_4361).

Pimeloyl-ACP biosynthesis, BioC-BioH pathway, malonyl-ACP => pimeloyl-ACP (module M00572, partly present):
Step 1: Malonyl-[acyl-carrier protein] => Malonyl-[acp] methyl ester. S-Adenosyl-L-methionine + Malonyl-[acyl-carrier protein] <=> S-Adenosyl-L-homocysteine + Malonyl-[acp] methyl ester (R09543, EC 2.1.1.197). Catalysed by malonyl-CoA O-methyltransferase: bioC (SHEWBE_3149).
Step 2: Malonyl-[acp] methyl ester => 3-Ketoglutaryl-[acp] methyl ester. Malonyl-[acp] methyl ester + Malonyl-[acyl-carrier protein] <=> 3-Ketoglutaryl-[acp] methyl ester + CO2 + Acyl-carrier protein (R10115, EC 2.3.1.179, 2.3.1.41). Catalysed by 3-oxoacyl-[acyl-carrier-protein] synthase I: SHEWBE_0245, fabB (SHEWBE_2225); 3-oxoacyl-[acyl-carrier-protein] synthase II: fabB (SHEWBE_0248), fabF (SHEWBE_3019).
Step 3: 3-Ketoglutaryl-[acp] methyl ester => 3-Hydroxyglutaryl-[acp] methyl ester. 3-Ketoglutaryl-[acp] methyl ester + NADPH + H+ <=> 3-Hydroxyglutaryl-[acp] methyl ester + NADP+ (R10116, EC 1.1.1.100). Catalysed by 3-oxoacyl-[acyl-carrier protein] reductase: fabG (SHEWBE_0247), SHEWBE_2034, fabG (SHEWBE_3021).
Step 4: 3-Hydroxyglutaryl-[acp] methyl ester => Enoylglutaryl-[acp] methyl ester. 3-Hydroxyglutaryl-[acp] methyl ester <=> Enoylglutaryl-[acp] methyl ester + H2O (R10117, EC 4.2.1.59). Catalysed by 3-hydroxyacyl-[acyl-carrier-protein] dehydratase: fabZ (SHEWBE_1940).
Step 5: Enoylglutaryl-[acp] methyl ester => Glutaryl-[acp] methyl ester. Reaction R10118. No gene is listed for this step.
Step 6: Glutaryl-[acp] methyl ester => 3-Ketopimeloyl-[acp] methyl ester. Glutaryl-[acp] methyl ester + Malonyl-[acyl-carrier protein] <=> 3-Ketopimeloyl-[acp] methyl ester + CO2 + Acyl-carrier protein (R10119, EC 2.3.1.179, 2.3.1.41). Catalysed by 3-oxoacyl-[acyl-carrier-protein] synthase I: SHEWBE_0245, fabB; 3-oxoacyl-[acyl-carrier-protein] synthase II: fabB, fabF.
Step 7: 3-Ketopimeloyl-[acp] methyl ester => 3-Hydroxypimeloyl-[acp] methyl ester. 3-Ketopimeloyl-[acp] methyl ester + NADPH + H+ <=> 3-Hydroxypimeloyl-[acp] methyl ester + NADP+ (R10120, EC 1.1.1.100). Catalysed by 3-oxoacyl-[acyl-carrier protein] reductase: fabG, SHEWBE_2034.
Step 8: 3-Hydroxypimeloyl-[acp] methyl ester => Enoylpimeloyl-[acp] methyl ester. 3-Hydroxypimeloyl-[acp] methyl ester <=> Enoylpimeloyl-[acp] methyl ester + H2O (R10121, EC 4.2.1.59). Catalysed by 3-hydroxyacyl-[acyl-carrier-protein] dehydratase: fabZ.
Step 9: Enoylpimeloyl-[acp] methyl ester => Pimeloyl-[acyl-carrier protein] methyl ester. Reaction R10122. No gene is listed for this step.
Step 10: Pimeloyl-[acyl-carrier protein] methyl ester => Pimeloyl-[acyl-carrier protein]. Pimeloyl-[acyl-carrier protein] methyl ester + H2O <=> Pimeloyl-[acyl-carrier protein] + Methanol (R09725, EC 3.1.1.85). Catalysed by pimeloyl-[acyl-carrier protein] methyl ester esterase: bioH (SHEWBE_0743).

Siroheme biosynthesis, glutamyl-tRNA => siroheme (module M00846, partly present):
Step 1: L-Glutamyl-tRNA(Glu) => (S)-4-Amino-5-oxopentanoate. Reaction R04109 (hemA), as in step 2 of module M00121.
Step 2: (S)-4-Amino-5-oxopentanoate => 5-Aminolevulinate. Reaction R02272 (hemL), as in step 3 of module M00121.
Step 3: 5-Aminolevulinate => Porphobilinogen. Reaction R00036 (hemB), as in step 4 of module M00121.
Step 4: Porphobilinogen => Hydroxymethylbilane. Reaction R00084 (hemC), as in step 5 of module M00121.
Step 5: Hydroxymethylbilane => Uroporphyrinogen III. Reaction R03165 (SHEWBE_4520), as in step 6 of module M00121.
Step 6: Uroporphyrinogen III => Precorrin 2. 2 S-Adenosyl-L-methionine + Uroporphyrinogen III <=> 2 S-Adenosyl-L-homocysteine + Precorrin 2 (R03194, EC 2.1.1.107). Catalysed by uroporphyrin-III C-methyltransferase: SHEWBE_3139, SHEWBE_4286; uroporphyrin-III C-methyltransferase: SHEWBE_4521.
Step 7: Precorrin 2 => Sirohydrochlorin. Precorrin 2 + NAD+ <=> Sirohydrochlorin + NADH + H+ (R03947, EC 1.3.1.76). Catalysed by precorrin-2 dehydrogenase: SHEWBE_3416.
Step 8: Sirohydrochlorin => Siroheme. Reaction R02864. No gene is listed for this step.

Pantothenate biosynthesis, valine/L-aspartate => pantothenate (module M00119, partly present):
Step 1: L-Valine <=> 3-Methyl-2-oxobutanoic acid. L-Valine + 2-Oxoglutarate <=> 3-Methyl-2-oxobutanoic acid + L-Glutamate (R01214, EC 2.6.1.42). Catalysed by branched-chain amino acid aminotransferase: ilvE (SHEWBE_0018), ilvE (SHEWBE_0123).
Step 2: 3-Methyl-2-oxobutanoic acid => 2-Dehydropantoate. 5,10-Methylenetetrahydrofolate + 3-Methyl-2-oxobutanoic acid + H2O <=> Tetrahydrofolate + 2-Dehydropantoate (R01226, EC 2.1.2.11). Catalysed by 3-methyl-2-oxobutanoate hydroxymethyltransferase: panB (SHEWBE_1248).
Step 3: 2-Dehydropantoate => (R)-Pantoate. (R)-Pantoate + NADP+ <=> 2-Dehydropantoate + NADPH + H+ (R02472, EC 1.1.1.169). Catalysed by 2-dehydropantoate 2-reductase: SHEWBE_3994.
Step 4: New starting compound: L-Aspartate => beta-Alanine. Reaction R00489. No gene is listed for this step.
Step 5: (R)-Pantoate + beta-Alanine => Pantothenate. ATP + (R)-Pantoate + beta-Alanine <=> AMP + Diphosphate + Pantothenate (R02473, EC 6.3.2.1). Catalysed by pantoate--beta-alanine ligase: panC (SHEWBE_1247).

Further reactions:
Coproporphyrin III => Fe-coproporphyrin III. Fe-coproporphyrin III + 2 H+ <=> Coproporphyrin III + Fe2+ (R11329, EC 4.99.1.9). Catalysed by protoporphyrin/coproporphyrin ferrochelatase: hemH.
D-Glucose 1-phosphate => UDP-glucose. UTP + D-Glucose 1-phosphate <=> Diphosphate + UDP-glucose (R00289, EC 2.7.7.9). Catalysed by UTP--glucose-1-phosphate uridylyltransferase: galU (SHEWBE_3462), galU (SHEWBE_3509).
UDP-glucose => UDP-glucuronate. UDP-glucose + H2O + 2 NAD+ <=> UDP-glucuronate + 2 NADH + 2 H+ (R00286, EC 1.1.1.22). Catalysed by UDPglucose 6-dehydrogenase: ugd (SHEWBE_3504).
Thiamin monophosphate => Thiamine. Thiamin monophosphate + H2O <=> Thiamine + Orthophosphate (R02135, EC 3.1.3.1). Catalysed by alkaline phosphatase: SHEWBE_0062, phoB.
8-Amino-7-(carboxyamino)nonanoate => Dethiobiotin. 8-Amino-7-(carboxyamino)nonanoate + ATP <=> Dethiobiotin + ADP + Orthophosphate (R12934, EC 6.3.3.3). Catalysed by dethiobiotin synthetase: bioD.
Chorismate => 4-Amino-4-deoxychorismate. Chorismate + L-Glutamine <=> 4-Amino-4-deoxychorismate + L-Glutamate (R01716, EC 2.6.1.85). Catalysed by para-aminobenzoate synthetase component II: pabA (SHEWBE_1162); para-aminobenzoate synthetase component I: pabB (SHEWBE_2841).
4-Amino-4-deoxychorismate => 4-Aminobenzoate. 4-Amino-4-deoxychorismate <=> 4-Aminobenzoate + Pyruvate (R05553, EC 4.1.3.38). Catalysed by 4-amino-4-deoxychorismate lyase: SHEWBE_3047.
Heme => Heme O. Heme + H2O + trans,trans-Farnesyl diphosphate <=> Heme O + Diphosphate (R07411, EC 2.5.1.141). Catalysed by heme o synthase: cyoE (SHEWBE_0758).
Heme O => Heme A. Heme O + H2O + 2 Acceptor <=> Heme A + 2 Reduced acceptor (R07412, EC 1.17.99.9). Catalysed by heme a synthase: SHEWBE_0759.
GTP => 7,8-Dihydroneopterin 3'-triphosphate. GTP + H2O <=> 7,8-Dihydroneopterin 3'-triphosphate + Formate (R00424, EC 3.5.4.16). Catalysed by GTP cyclohydrolase IA: folE.
4-Methyl-5-(2-phosphooxyethyl)thiazole + 4-Amino-5-hydroxymethyl-2-methylpyrimidine diphosphate => Thiamin monophosphate. 4-Amino-5-hydroxymethyl-2-methylpyrimidine diphosphate + 4-Methyl-5-(2-phosphooxyethyl)thiazole <=> Diphosphate + Thiamin monophosphate (R03223, EC 2.5.1.3). Catalysed by hydroxymethylpyrimidine kinase / phosphomethylpyrimidine kinase / thiamine-phosphate diphosphorylase: thiE.
NAD+ => NADP+. ATP + NAD+ <=> ADP + NADP+ (R00104, EC 2.7.1.23). Catalysed by NAD+ kinase: yfjB (SHEWBE_1829).
Dihydrofolate <=> Folate. Dihydrofolate + NAD+ <=> Folate + NADH + H+ (R02235, EC 1.5.1.3). Catalysed by dihydrofolate reductase: folA.
Folate => Tetrahydrofolate. Tetrahydrofolate + 2 NAD+ <=> Folate + 2 NADH + 2 H+ (R00937, EC 1.5.1.3). Catalysed by dihydrofolate reductase: folA.
Tetrahydrofolate <=> THF-L-glutamate. ATP + Tetrahydrofolate + L-Glutamate <=> ADP + Orthophosphate + THF-L-glutamate (R00942, EC 6.3.2.17). Catalysed by dihydrofolate synthase / folylpolyglutamate synthase: folC.
Folate => Tetrahydrofolate. Tetrahydrofolate + 2 NADP+ <=> Folate + 2 NADPH + 2 H+ (R00940, EC 1.5.1.3). Catalysed by dihydrofolate reductase: folA.
Dihydrofolate <=> Folate. Dihydrofolate + NADP+ <=> Folate + NADPH + H+ (R02236, EC 1.5.1.3). Catalysed by dihydrofolate reductase: folA.
4-Amino-5-hydroxymethyl-2-methylpyrimidine => 4-Amino-2-methyl-5-(phosphooxymethyl)pyrimidine. ATP + 4-Amino-5-hydroxymethyl-2-methylpyrimidine <=> ADP + 4-Amino-2-methyl-5-(phosphooxymethyl)pyrimidine (R03471, EC 2.7.1.49). Catalysed by hydroxymethylpyrimidine kinase / phosphomethylpyrimidine kinase / thiamine-phosphate diphosphorylase: thiE.
Enzyme N6-(dihydrolipoyl)lysine <=> Enzyme N6-(lipoyl)lysine. Enzyme N6-(dihydrolipoyl)lysine + NAD+ <=> Enzyme N6-(lipoyl)lysine + NADH + H+ (R07618, EC 1.8.1.4). Catalysed by dihydrolipoyl dehydrogenase: lpd (SHEWBE_0912).
L-Methionine => S-Adenosyl-L-methionine. Orthophosphate + Diphosphate + S-Adenosyl-L-methionine <=> ATP + L-Methionine + H2O (R00177, EC 2.5.1.6). Catalysed by S-adenosylmethionine synthetase: metK (SHEWBE_1449).
Cob(I)alamin => Cobamide coenzyme. ATP + Cob(I)alamin <=> Triphosphate + Cobamide coenzyme (R01492, EC 2.5.1.17). Catalysed by cob(I)alamin adenosyltransferase: btuR.
Biopterin => Tetrahydrobiopterin. Tetrahydrobiopterin + 2 NADP+ <=> Biopterin + 2 NADPH + 2 H+ (R01812, EC 1.5.1.33). Catalysed by pteridine reductase: SHEWBE_2628.
3-(4-Hydroxyphenyl)pyruvate => Homogentisate. 3-(4-Hydroxyphenyl)pyruvate + Oxygen <=> Homogentisate + CO2 (R02521, EC 1.13.11.27). Catalysed by 4-hydroxyphenylpyruvate dioxygenase: melA (SHEWBE_3086).
L-Cysteine => [Enzyme]-S-sulfanylcysteine. [Enzyme]-cysteine + L-Cysteine <=> [Enzyme]-S-sulfanylcysteine + L-Alanine (R07460, EC 2.8.1.7). Catalysed by cysteine desulfurase: iscS (SHEWBE_3405), SHEWBE_4452.
Biopterin => 7,8-Dihydrobiopterin. 7,8-Dihydrobiopterin + NADP+ <=> Biopterin + NADPH + H+ (R12644, EC 1.5.1.33). Catalysed by pteridine reductase: SHEWBE_2628.
7,8-Dihydrobiopterin => Tetrahydrobiopterin. Tetrahydrobiopterin + NADP+ <=> 7,8-Dihydrobiopterin + NADPH + H+ (R11765, EC 1.5.1.3, 1.5.1.33). Catalysed by dihydrofolate reductase: folA; pteridine reductase: SHEWBE_2628.
THF-polyglutamate <=> THF-polyglutamate. ATP + THF-polyglutamate(n) + L-Glutamate <=> ADP + Orthophosphate + THF-polyglutamate(n+1) (R04241, EC 6.3.2.17). Catalysed by dihydrofolate synthase / folylpolyglutamate synthase: folC.

Other genes on the map:
yhbT (SHEWBE_1720): putative lipid carrier protein [K24843]

Modules complete in this genome:
Riboflavin biosynthesis, plants and bacteria, GTP => riboflavin/FMN/FAD (M00125)
Tetrahydrofolate biosynthesis, GTP => THF (M00126)
Thiamine biosynthesis, prokaryotes, AIR (+ DXP/tyrosine) => TMP/TPP (M00127)
Adenine ribonucleotide biosynthesis, IMP => ADP,ATP (M00049)
De novo pyrimidine biosynthesis, glutamine (+ PRPP) => UMP (M00051)
Pyrimidine ribonucleotide biosynthesis, UMP => UDP/UTP,CDP/CTP (M00052)
C1-unit interconversion, prokaryotes (M00140)
NAD biosynthesis, aspartate => quinolinate => NAD (M00115)
Menaquinone biosynthesis, chorismate (+ polyprenyl-PP) => menaquinol (M00116)
Ubiquinone biosynthesis, prokaryotes, chorismate (+ polyprenyl-PP) => ubiquinol (M00117)
Glutathione biosynthesis, glutamate => glutathione (M00118)
Coenzyme A biosynthesis, pantothenate => CoA (M00120)
Heme biosynthesis, plants and bacteria, glutamate => heme (M00121)
Cobalamin biosynthesis, cobyrinate a,c-diamide => cobalamin (M00122)
Biotin biosynthesis, pimeloyl-ACP/CoA => biotin (M00123)
Pyridoxal phosphate biosynthesis, erythrose-4P => pyridoxal-P (M00124)
Lipoic acid biosynthesis, plants and bacteria, octanoyl-ACP => dihydrolipoyl-E2/H (M00881)
Molybdenum cofactor biosynthesis, GTP => molybdenum cofactor (M00880)
Ubiquinone biosynthesis, O2-independent, prokaryotes, chorismate (+ polyprenyl-PP) => ubiquinol (M00989)
